Path2Models BMID000000142064: Biosynthesis of unsaturated fatty acids
Organism: Streptococcus salivarius (strain JIM8777)
5 reactions and 4 genes.
The model assigns no subsystems; reactions are grouped by the KEGG pathway of their KEGG reaction, so a group may be only a fragment of its pathway. Arrows are two-way because the pipeline did not curate directions.

1. R07764 (MNXR148_i), EC 4.2.1.134
   H2O + (2E)-Octadecenoyl-[acp] <=> 3-Hydroxyoctadecanoyl-[acp]  (intracellular)
   Genes: fabZ

2. R07763 (MNXR192_i), EC 1.1.1.100
   H(+) + 3-Oxostearoyl-[acp] + NADPH <=> 3-Hydroxyoctadecanoyl-[acp] + NADP(+)  (intracellular)
   Genes: fabG

3. R07759 (MNXR60504_i), EC 1.1.1.-, 1.1.1.211, 1.1.1.330
   H(+) + 3-oxooctadecanoyl-CoA(4-) + NADPH <=> 3-hydroxyoctadecanoyl-CoA(4-) + NADP(+)  (intracellular)
   Genes: fabG

4. R07762 (MNXR36453_i), EC 2.3.1.179, 2.3.1.199, 2.3.1.41
   CO(2) + 3-Oxostearoyl-[acp] + holo-[acyl-carrier protein] <=> carboxyacetyl-[acyl-carrier protein] + palmitoyl-[acyl-carrier protein]  (intracellular)
   Genes: fabF

5. R07765 (MNXR1839_i), EC 1.3.1.93
   H(+) + NADH(2-) + (2E)-Octadecenoyl-[acp] <=> Octadecanoyl-[acyl-carrier protein] + NAD(+)  (intracellular)
   Genes: fabK